Transport, Inner Membrane in an organism or community that the file does not name (part 1 of 2)
Subsystem of I2M19 (sirno/niche_expansion_data), a genome-scale metabolic model of an organism or community that the file does not name. It holds 151 reactions and 53 genes.
The model file names no subsystems; reactions are grouped by the subsystem or pathway that their identifiers have in BiGG, VMH, KEGG or MetaCyc, so a group may be only a fragment of its pathway.

1. 1,2 diacylglycerol transport via flipping (periplasm to cytoplasm, n-C12:0) (12DGR120tipp)
   1,2-Diacyl-sn-glycerol (didodecanoyl, n-C12:0) [periplasm] -> 1,2-Diacyl-sn-glycerol (didodecanoyl, n-C12:0) [cytosol]

2. 1,2 diacylglycerol transport via flipping (periplasm to cytoplasm, n-C14:0) (12DGR140tipp)
   1,2-Diacyl-sn-glycerol (ditetradecanoyl, n-C14:0) [periplasm] -> 1,2-Diacyl-sn-glycerol (ditetradecanoyl, n-C14:0) [cytosol]

3. 1,2 diacylglycerol transport via flipping (periplasm to cytoplasm, n-C14:1) (12DGR141tipp)
   1,2-Diacyl-sn-glycerol (ditetradec-7-enoyl, n-C14:1) [periplasm] -> 1,2-Diacyl-sn-glycerol (ditetradec-7-enoyl, n-C14:1) [cytosol]

4. 1,2 diacylglycerol transport via flipping (periplasm to cytoplasm, n-C16:0) (12DGR160tipp)
   1,2-Diacyl-sn-glycerol (dihexadecanoyl, n-C16:0) [periplasm] -> 1,2-Diacyl-sn-glycerol (dihexadecanoyl, n-C16:0) [cytosol]

5. 1,2 diacylglycerol transport via flipping (periplasm to cytoplasm, n-C16:1) (12DGR161tipp)
   1,2-Diacyl-sn-glycerol (dihexadec-9-enoyl, n-C16:1) [periplasm] -> 1,2-Diacyl-sn-glycerol (dihexadec-9-enoyl, n-C16:1) [cytosol]

6. 1,2 diacylglycerol transport via flipping (periplasm to cytoplasm, n-C18:0) (12DGR180tipp)
   1,2-Diacyl-sn-glycerol (dioctadecanoyl, n-C18:0) [periplasm] -> 1,2-Diacyl-sn-glycerol (dioctadecanoyl, n-C18:0) [cytosol]

7. 1,2 diacylglycerol transport via flipping (periplasm to cytoplasm, n-C18:1) (12DGR181tipp)
   1,2-Diacyl-sn-glycerol (dioctadec-11-enoyl, n-C18:1) [periplasm] -> 1,2-Diacyl-sn-glycerol (dioctadec-11-enoyl, n-C18:1) [cytosol]

8. 2-Acyl-sn-glycero-3-phosphoethanolamine (n-C14:0) transporter via facilitated diffusion (periplasm) (2AGPE140tipp)
   2-Acyl-sn-glycero-3-phosphoethanolamine (n-C14:0) [periplasm] -> 2-Acyl-sn-glycero-3-phosphoethanolamine (n-C14:0) [cytosol]

9. 2-Acyl-sn-glycero-3-phosphoethanolamine (n-C14:1) transporter via facilitated diffusion (periplasm) (2AGPE141tipp)
   2-Acyl-sn-glycero-3-phosphoethanolamine (n-C14:1) [periplasm] -> 2-Acyl-sn-glycero-3-phosphoethanolamine (n-C14:1) [cytosol]

10. 2-Acyl-sn-glycero-3-phosphoglycerol (n-C12:0) transporter via facilitated diffusion (periplasm) (2AGPG120tipp)
   2-Acyl-sn-glycero-3-phosphoglycerol (n-C12:0) [periplasm] -> 2-Acyl-sn-glycero-3-phosphoglycerol (n-C12:0) [cytosol]

11. 2-Acyl-sn-glycero-3-phosphoglycerol (n-C14:0) transporter via facilitated diffusion (periplasm) (2AGPG140tipp)
   2-Acyl-sn-glycero-3-phosphoglycerol (n-C14:0) [periplasm] -> 2-Acyl-sn-glycero-3-phosphoglycerol (n-C14:0) [cytosol]

12. 2-Acyl-sn-glycero-3-phosphoglycerol (n-C14:1) transporter via facilitated diffusion (periplasm) (2AGPG141tipp)
   2-Acyl-sn-glycero-3-phosphoglycerol (n-C14:1) [periplasm] -> 2-Acyl-sn-glycero-3-phosphoglycerol (n-C14:1) [cytosol]

13. 2-Acyl-sn-glycero-3-phosphoglycerol (n-C16:0) transporter via facilitated diffusion (periplasm) (2AGPG160tipp)
   2-Acyl-sn-glycero-3-phosphoglycerol (n-C16:0) [periplasm] -> 2-Acyl-sn-glycero-3-phosphoglycerol (n-C16:0) [cytosol]

14. 2-Acyl-sn-glycero-3-phosphoglycerol (n-C16:1) transporter via facilitated diffusion (periplasm) (2AGPG161tipp)
   2-Acyl-sn-glycero-3-phosphoglycerol (n-C16:1) [periplasm] -> 2-Acyl-sn-glycero-3-phosphoglycerol (n-C16:1) [cytosol]

15. 2-Acyl-sn-glycero-3-phosphoglycerol (n-C18:0) transporter via facilitated diffusion (periplasm) (2AGPG180tipp)
   2-Acyl-sn-glycero-3-phosphoglycerol (n-C18:0) [periplasm] -> 2-Acyl-sn-glycero-3-phosphoglycerol (n-C18:0) [cytosol]

16. 2-Acyl-sn-glycero-3-phosphoglycerol (n-C18:1) transporter via facilitated diffusion (periplasm) (2AGPG181tipp)
   2-Acyl-sn-glycero-3-phosphoglycerol (n-C18:1) [periplasm] -> 2-Acyl-sn-glycero-3-phosphoglycerol (n-C18:1) [cytosol]

17. H+/Isovalerate symport (periplasm) (3MBt2pp)
   H+ [periplasm] + 3-Methylbutanoic acid [periplasm] -> H+ [cytosol] + 3-Methylbutanoic acid [cytosol]
   Genes: SEED_fig_6666666_304706_peg_433

18. Na+/Isovalerate symport (periplasm) (3MBt4pp)
   Sodium [periplasm] + 3-Methylbutanoic acid [periplasm] -> Sodium [cytosol] + 3-Methylbutanoic acid [cytosol]
   Genes: SEED_fig_6666666_304706_peg_433

19. 3OXOADPt LPAREN pp RPAREN (3OXOADPt_pp)
   H+ [periplasm] + 3-Oxoadipate [periplasm] <-> H+ [cytosol] + 3-Oxoadipate [cytosol]

20. 4 hydroxyphenylacetate transport in via proton symport periplasm (4HOXPACt2pp)
   H+ [periplasm] + 4-Hydroxyphenylacetate [periplasm] -> H+ [cytosol] + 4-Hydroxyphenylacetate [cytosol]

21. Acetate reversible transport via proton symport (periplasm) (ACt2rpp)
   Acetate [periplasm] + H+ [periplasm] <-> Acetate [cytosol] + H+ [cytosol]
   Genes: SEED_fig_6666666_304706_peg_433

22. Na+/Acetate symport (periplasm) (ACt4pp)
   Acetate [periplasm] + Sodium [periplasm] <-> Acetate [cytosol] + Sodium [cytosol]
   Genes: SEED_fig_6666666_304706_peg_433

23. L-alanine transport via ABC system (periplasm) (ALAabcpp)
   ATP [cytosol] + H2O [cytosol] + L-Alanine [periplasm] -> ADP [cytosol] + L-Alanine [cytosol] + H+ [cytosol] + Phosphate [cytosol]
   Genes: SEED_fig_6666666_304706_peg_787 or (SEED_fig_6666666_304706_peg_1191 and SEED_fig_6666666_304706_peg_787)

24. D-alanyl-D-alanine (DalaDala) transport via ABC system (periplasm) (ALAALAabcpp)
   ATP [cytosol] + H2O [cytosol] + D-Alanyl-D-alanine [periplasm] -> ADP [cytosol] + D-Alanyl-D-alanine [cytosol] + H+ [cytosol] + Phosphate [cytosol]
   Genes: SEED_fig_6666666_304706_peg_1605 or SEED_fig_6666666_304706_peg_3204 or (SEED_fig_6666666_304706_peg_1605 and SEED_fig_6666666_304706_peg_3204)

25. L-arabinose transport via proton antiport (periplasm) (ARBt3ipp)
   L-Arabinose [cytosol] + H+ [periplasm] -> H+ [cytosol] + L-Arabinose [periplasm]
   Genes: SEED_fig_6666666_304706_peg_1159

26. L-arginine transport via ABC system (periplasm) (ARGabcpp), EC 3.6.3.21
   ATP [cytosol] + H2O [cytosol] + L-Arginine [periplasm] -> ADP [cytosol] + L-Arginine [cytosol] + H+ [cytosol] + Phosphate [cytosol]
   Genes: SEED_fig_6666666_304706_peg_355

27. L-asparagine transport via ABC system (periplasm) (ASNabcpp)
   ATP [cytosol] + H2O [cytosol] + L-Asparagine [periplasm] -> ADP [cytosol] + L-Asparagine [cytosol] + H+ [cytosol] + Phosphate [cytosol]

28. Arsenite transporter via sodium antiport (periplasm) (ASO3t4pp)
   Arsenite [cytosol] + Sodium [periplasm] -> Sodium [cytosol] + Arsenite [periplasm]
   Genes: SEED_fig_6666666_304706_peg_2018

29. L-aspartate transport via ABC system (periplasm) (ASPabcpp), EC 3.6.3.21
   ATP [cytosol] + H2O [cytosol] + L-Aspartate [periplasm] -> ADP [cytosol] + L-Aspartate [cytosol] + H+ [cytosol] + Phosphate [cytosol]
   Genes: SEED_fig_6666666_304706_peg_1404 or SEED_fig_6666666_304706_peg_966

30. L-aspartate transport in via proton symport (periplasm) (ASPt2pp)
   L-Aspartate [periplasm] + H+ [periplasm] -> L-Aspartate [cytosol] + H+ [cytosol]
   Genes: SEED_fig_6666666_304706_peg_763

31. Bicarbonate transport via ABC system (periplasm) (BCT1_syn)
   ATP [cytosol] + H2O [cytosol] + Bicarbonate [periplasm] -> ADP [cytosol] + H+ [cytosol] + Bicarbonate [cytosol] + Phosphate [cytosol]
   Genes: SEED_fig_6666666_304706_peg_1285 and SEED_fig_6666666_304706_peg_1287 and SEED_fig_6666666_304706_peg_1288

32. Butyrate transport via proton symport, reversible (periplasm) (BUTt2rpp)
   Butyrate (n-C4:0) [periplasm] + H+ [periplasm] <-> Butyrate (n-C4:0) [cytosol] + H+ [cytosol]
   Genes: SEED_fig_6666666_304706_peg_433

33. Butyrate transport via sodium symport (periplasm) (BUTt4pp)
   Butyrate (n-C4:0) [periplasm] + Sodium [periplasm] -> Butyrate (n-C4:0) [cytosol] + Sodium [cytosol]
   Genes: SEED_fig_6666666_304706_peg_433

34. Calcium transport via ABC system (periplasm) (CA2abcpp), EC 3.6.3.8
   ATP [cytosol] + H2O [cytosol] + Calcium [periplasm] -> ADP [cytosol] + Calcium [cytosol] + H+ [cytosol] + Phosphate [cytosol]

35. Catechol transport via diffusion   periplasm (CATECHOLtpp)
   Catechol [periplasm] <-> Catechol [cytosol]

36. Cadmium (Cd+2) transport out via proton antiport (periplasm) (CD2t4pp)
   Cadmium [cytosol] + H+ [periplasm] + Potassium [periplasm] -> H+ [cytosol] + Potassium [cytosol] + Cadmium [periplasm]
   Genes: (SEED_fig_6666666_304706_peg_2084 and SEED_fig_6666666_304706_peg_2834) or (SEED_fig_6666666_304706_peg_2084 and SEED_fig_6666666_304706_peg_2506 and SEED_fig_6666666_304706_peg_2834) or (SEED_fig_6666666_304706_peg_2828 and SEED_fig_6666666_304706_peg_2829 and SEED_fig_6666666_304706_peg_2832) or (SEED_fig_6666666_304706_peg_2506 and SEED_fig_6666666_304706_peg_2828 and SEED_fig_6666666_304706_peg_2829 and SEED_fig_6666666_304706_peg_2832)

37. L-Cysteinylglycine (Cys-Gly) transport via ABC system (periplasm) (CGLYabcpp)
   ATP [cytosol] + H2O [cytosol] + Cys-Gly [periplasm] -> ADP [cytosol] + Cys-Gly [cytosol] + H+ [cytosol] + Phosphate [cytosol]
   Genes: SEED_fig_6666666_304706_peg_1605

38. CO2 transporter via diffusion (periplasm) (CO2tpp)
   CO2 [periplasm] <-> CO2 [cytosol]
   Genes: none (spontaneous)

39. Cobalt transport out via proton antiporter (periplasm) (COBALTt4pp)
   Co2+ [cytosol] + H+ [periplasm] + Potassium [periplasm] -> H+ [cytosol] + Potassium [cytosol] + Co2+ [periplasm]
   Genes: (SEED_fig_6666666_304706_peg_2084 and SEED_fig_6666666_304706_peg_2834) or (SEED_fig_6666666_304706_peg_2084 and SEED_fig_6666666_304706_peg_2506 and SEED_fig_6666666_304706_peg_2834) or (SEED_fig_6666666_304706_peg_2828 and SEED_fig_6666666_304706_peg_2829 and SEED_fig_6666666_304706_peg_2832) or (SEED_fig_6666666_304706_peg_2506 and SEED_fig_6666666_304706_peg_2828 and SEED_fig_6666666_304706_peg_2829 and SEED_fig_6666666_304706_peg_2832)

40. P-cresol transport out via proton antiport (periplasm) (CRESt2ipp)
   P-Cresol [cytosol] + H+ [periplasm] -> H+ [cytosol] + P-Cresol [periplasm]

41. L-carnitine outward transport (H+ antiport) (CRNt2rpp)
   L-Carnitine [periplasm] + H+ [periplasm] <-> L-Carnitine [cytosol] + H+ [cytosol]

42. Chromate transport via ABC system (periplasm) (CRO4abcpp)
   ATP [cytosol] + H2O [cytosol] + Chromate [periplasm] -> ADP [cytosol] + H+ [cytosol] + Phosphate [cytosol] + Chromate [cytosol]
   Genes: SEED_fig_6666666_304706_peg_264

43. Copper transport via ABC system (periplasm) (CUabcpp), EC 3.6.3.4
   ATP [cytosol] + H2O [cytosol] + Cu2+ [periplasm] -> ADP [cytosol] + Cu2+ [cytosol] + H+ [cytosol] + Phosphate [cytosol]

44. L-cysteine export via facilitated transport (CYStpp)
   L-Cysteine [cytosol] -> L-Cysteine [periplasm]
   Genes: SEED_fig_6666666_304706_peg_577

45. D-arabinose transport via proton antiport (periplasm) (DARBt3ipp)
   H+ [periplasm] + D Arabinose [cytosol] -> H+ [cytosol] + D Arabinose [periplasm]
   Genes: SEED_fig_6666666_304706_peg_1159 or SEED_fig_6666666_304706_peg_1724

46. Deoxy D ribose transport via proton symport periplasm (DRIBtpp)
   H+ [periplasm] + Deoxyribose [periplasm] <-> H+ [cytosol] + Deoxyribose [cytosol]
   Genes: SEED_fig_6666666_304706_peg_3000

47. Ethanol reversible transport via diffusion (periplasm) (ETOHtrpp)
   Ethanol [periplasm] <-> Ethanol [cytosol]
   Genes: none (spontaneous)

48. Fatty-acid--CoA ligase (isobutanoate transport via vectoral Co-A coupling) (FACOAL40It2pp)
   ATP [cytosol] + CoA [cytosol] + H+ [periplasm] + Isobutyrate [periplasm] -> AMP [cytosol] + H+ [cytosol] + Diphosphate [cytosol] + Isobutyryl-CoA [cytosol]
   Genes: SEED_fig_6666666_304706_peg_1206

49. Fatty-acid--CoA ligase (butanoate transport via vectoral Co-A coupling) (FACOAL40t2pp)
   ATP [cytosol] + CoA [cytosol] + Butyrate (n-C4:0) [periplasm] + H+ [periplasm] -> AMP [cytosol] + Butanoyl-CoA [cytosol] + H+ [cytosol] + Diphosphate [cytosol]
   Genes: SEED_fig_6666666_304706_peg_1206

50. Fatty-acid--CoA ligase (isovalerate transport via vectoral Co-A coupling) (FACOAL50It2pp)
   ATP [cytosol] + CoA [cytosol] + H+ [periplasm] + 3-Methylbutanoic acid [periplasm] -> AMP [cytosol] + H+ [cytosol] + Diphosphate [cytosol] + Isovaleryl-CoA [cytosol]
   Genes: SEED_fig_6666666_304706_peg_1206

51. Iron (III) transport via ABC system (GTP) (periplasm) (FE3Gabcpp)
   GTP [cytosol] + H2O [cytosol] + Fe3+ [periplasm] -> Fe3+ [cytosol] + GDP [cytosol] + H+ [cytosol] + Phosphate [cytosol]
   Genes: SEED_fig_6666666_304706_peg_696

52. Enterochelin transport2 via ABC system periplasm (FEENTER2tpp)
   ATP [cytosol] + Enterochelin [cytosol] + H2O [cytosol] -> ADP [cytosol] + H+ [cytosol] + Phosphate [cytosol] + Enterochelin [periplasm]
   Genes: SEED_fig_6666666_304706_peg_1567

53. Enterochelin transport (secretion) (FEENTERtpp)
   Enterochelin [cytosol] + H+ [periplasm] -> H+ [cytosol] + Enterochelin [periplasm]
   Genes: SEED_fig_6666666_304706_peg_2578

54. L-fucose transport via proton symport (periplasm) (FUCtpp)
   L-Fucose [periplasm] + H+ [periplasm] <-> L-Fucose [cytosol] + H+ [cytosol]
   Genes: SEED_fig_6666666_304706_peg_3000

55. D-galactose transport via ABC system (periplasm) (GALabcpp), EC 3.6.3.17
   ATP [cytosol] + H2O [cytosol] + D-Galactose [periplasm] -> ADP [cytosol] + D-Galactose [cytosol] + H+ [cytosol] + Phosphate [cytosol]
   Genes: SEED_fig_6666666_304706_peg_1404

56. D-galacturonate transport via proton symport, reversible (periplasm) (GALURt2rpp)
   D-Galacturonate [periplasm] + H+ [periplasm] <-> D-Galacturonate [cytosol] + H+ [cytosol]
   Genes: SEED_fig_6666666_304706_peg_2802

57. D-glucuronate transport via proton symport, reversible (periplasm) (GLCURt2rpp)
   D-Glucuronate [periplasm] + H+ [periplasm] <-> D-Glucuronate [cytosol] + H+ [cytosol]
   Genes: SEED_fig_6666666_304706_peg_2802

58. L-glutamine transport via ABC system (periplasm) (GLNabcpp), EC 3.6.3.21
   ATP [cytosol] + H2O [cytosol] + L-Glutamine [periplasm] -> ADP [cytosol] + L-Glutamine [cytosol] + H+ [cytosol] + Phosphate [cytosol]
   Genes: SEED_fig_6666666_304706_peg_1238 or SEED_fig_6666666_304706_peg_264 or (SEED_fig_6666666_304706_peg_1238 and SEED_fig_6666666_304706_peg_1675)

59. L-glutamate transport via ABC system (periplasm) (GLUabcpp), EC 3.6.3.21
   ATP [cytosol] + H2O [cytosol] + L-Glutamate [periplasm] -> ADP [cytosol] + L-Glutamate [cytosol] + H+ [cytosol] + Phosphate [cytosol]
   Genes: SEED_fig_6666666_304706_peg_1404 or SEED_fig_6666666_304706_peg_966

60. L-glutamate transport via proton symport, reversible (periplasm) (GLUt2rpp)
   L-Glutamate [periplasm] + H+ [periplasm] <-> L-Glutamate [cytosol] + H+ [cytosol]
   Genes: SEED_fig_6666666_304706_peg_763

61. Glycine betaine transport via ABC system (periplasm) (GLYBabcpp)
   ATP [cytosol] + H2O [cytosol] + Glycine betaine [periplasm] -> ADP [cytosol] + Glycine betaine [cytosol] + H+ [cytosol] + Phosphate [cytosol]
   Genes: SEED_fig_6666666_304706_peg_1942

62. Glycerol transport via channel (periplasm) (GLYCtpp)
   Glycerol [cytosol] <-> Glycerol [periplasm]
   Genes: none (spontaneous)

63. Guanine transport via diffusion (periplasm) (GUAtpp)
   Guanine [periplasm] <-> Guanine [cytosol]

64. Bicarbonate transport (Na/HCO3 cotransport periplasme) (H2CO3_NAt_syn)
   Sodium [periplasm] + Bicarbonate [periplasm] -> Bicarbonate [cytosol] + Sodium [cytosol]
   Genes: SEED_fig_6666666_304706_peg_2730 or SEED_fig_6666666_304706_peg_712

65. H2O transport via diffusion (periplasm) (H2Otpp)
   H2O [periplasm] <-> H2O [cytosol]
   Genes: SEED_fig_6666666_304706_peg_1073 (can also be spontaneous)

66. Hydrogen transport diffusion (periplasm) (H2tpp)
   H2 [periplasm] <-> H2 [cytosol]
   Genes: none (spontaneous)

67. Hexanoate transport via proton symport, reversible (periplasm) (HEXt2rpp)
   H+ [periplasm] + Hexanoate (n-C6:0) [periplasm] <-> H+ [cytosol] + Hexanoate (n-C6:0) [cytosol]

68. L-histidine transport via ABC system (periplasm) (HISabcpp), EC 3.6.3.21
   ATP [cytosol] + H2O [cytosol] + L-Histidine [periplasm] -> ADP [cytosol] + H+ [cytosol] + L-Histidine [cytosol] + Phosphate [cytosol]
   Genes: SEED_fig_6666666_304706_peg_355

69. L-histidine reversible transport via proton symport (periplasm) (HISt2rpp)
   H+ [periplasm] + L-Histidine [periplasm] <-> H+ [cytosol] + L-Histidine [cytosol]

70. Hypoxanthine transport (periplasm) (HYXNtpp)
   Hypoxanthine [periplasm] <-> Hypoxanthine [cytosol]

71. L-isoleucine transport via ABC system (periplasm) (ILEabcpp)
   ATP [cytosol] + H2O [cytosol] + L-Isoleucine [periplasm] -> ADP [cytosol] + H+ [cytosol] + L-Isoleucine [cytosol] + Phosphate [cytosol]
   Genes: SEED_fig_6666666_304706_peg_1191 or SEED_fig_6666666_304706_peg_787 or (SEED_fig_6666666_304706_peg_1191 and SEED_fig_6666666_304706_peg_787)

72. L-isoleucine reversible transport via proton symport (periplasm) (ILEt2rpp)
   H+ [periplasm] + L-Isoleucine [periplasm] <-> H+ [cytosol] + L-Isoleucine [cytosol]

73. Na+/myo-inositol symporter (periplasm) (INOSTt4pp)
   Myo-Inositol [periplasm] + Sodium [periplasm] -> Myo-Inositol [cytosol] + Sodium [cytosol]
   Genes: SEED_fig_6666666_304706_peg_1256

74. KDO(2)-lipid IV A transport via ABC system (periplasm) (K2L4Aabcpp)
   ATP [cytosol] + H2O [cytosol] + KDO(2)-lipid IV(A) [cytosol] -> ADP [cytosol] + H+ [cytosol] + Phosphate [cytosol] + KDO(2)-lipid IV(A) [periplasm]
   Genes: SEED_fig_6666666_304706_peg_1589 or SEED_fig_6666666_304706_peg_855

75. L-alanyl-D-glutamate transport in via proton symport (periplasm) (LALADGLUtpp)
   L-alanine-D-glutamate [periplasm] + H+ [periplasm] -> L-alanine-D-glutamate [cytosol] + H+ [cytosol]
   Genes: SEED_fig_6666666_304706_peg_1413 or SEED_fig_6666666_304706_peg_1414

76. L-alanyl-L-glutamate transport in via proton symport (periplasm) (LALALGLUtpp)
   L-alanine-L-glutamate [periplasm] + H+ [periplasm] -> L-alanine-L-glutamate [cytosol] + H+ [cytosol]
   Genes: SEED_fig_6666666_304706_peg_1413 or SEED_fig_6666666_304706_peg_1414

77. Lactose transport via proton aniport (periplasm) (LCTSt3ipp)
   Lactose [cytosol] + H+ [periplasm] -> H+ [cytosol] + Lactose [periplasm]
   Genes: SEED_fig_6666666_304706_peg_1159

78. L-leucine transport via ABC system (periplasm) (LEUabcpp)
   ATP [cytosol] + H2O [cytosol] + L-Leucine [periplasm] -> ADP [cytosol] + H+ [cytosol] + L-Leucine [cytosol] + Phosphate [cytosol]
   Genes: SEED_fig_6666666_304706_peg_1191 or SEED_fig_6666666_304706_peg_787 or (SEED_fig_6666666_304706_peg_1191 and SEED_fig_6666666_304706_peg_787)

79. L-lysine transport via ABC system (periplasm) (LYSabcpp), EC 3.6.3.21
   ATP [cytosol] + H2O [cytosol] + L-Lysine [periplasm] -> ADP [cytosol] + H+ [cytosol] + L-Lysine [cytosol] + Phosphate [cytosol]
   Genes: SEED_fig_6666666_304706_peg_264 or SEED_fig_6666666_304706_peg_355

80. Maltohexaose transport via ABC system (periplasm) (MALTHXabcpp)
   ATP [cytosol] + H2O [cytosol] + Maltohexaose [periplasm] -> ADP [cytosol] + H+ [cytosol] + Maltohexaose [cytosol] + Phosphate [cytosol]

81. Methanol reversible transport via diffusion (periplasm) (MEOHtrpp)
   Methanol [periplasm] <-> Methanol [cytosol]
   Genes: none (spontaneous)

82. Methanesulfonate transport via ABC system (periplasm) (MSO3abcpp)
   ATP [cytosol] + H2O [cytosol] + Methanesulfonate [periplasm] -> ADP [cytosol] + H+ [cytosol] + Methanesulfonate [cytosol] + Phosphate [cytosol]
   Genes: SEED_fig_6666666_304706_peg_1404 or SEED_fig_6666666_304706_peg_2866

83. Nitrogen exchange, diffusion (periplasm) (N2trpp)
   Nitrogen [periplasm] <-> Nitrogen [cytosol]

84. Nickel transport out via antiport (periplasm) (NI2t4pp)
   Nickel [cytosol] + H+ [periplasm] + Potassium [periplasm] -> H+ [cytosol] + Potassium [cytosol] + Nickel [periplasm]
   Genes: (SEED_fig_6666666_304706_peg_2084 and SEED_fig_6666666_304706_peg_2834) or (SEED_fig_6666666_304706_peg_2084 and SEED_fig_6666666_304706_peg_2506 and SEED_fig_6666666_304706_peg_2834) or (SEED_fig_6666666_304706_peg_2828 and SEED_fig_6666666_304706_peg_2829 and SEED_fig_6666666_304706_peg_2832) or (SEED_fig_6666666_304706_peg_2506 and SEED_fig_6666666_304706_peg_2828 and SEED_fig_6666666_304706_peg_2829 and SEED_fig_6666666_304706_peg_2832)

85. NMN permease (periplasm) (NMNPtpp)
   NMN [periplasm] -> NMN [cytosol]
   Genes: SEED_fig_6666666_304706_peg_2313